odd iso-branched-chain fatty acid biosynthesis in Bacteroides caecimuris
Subsystem of I48 (AGStecher/OMM12-Resource), a genome-scale metabolic model of Bacteroides caecimuris. It holds 66 reactions and 9 genes.

1. L-Leucine:2-oxoglutarate aminotransferase, EC 2.6.1.42
   2-Oxoglutarate + L-Leucine ⇌ L-Glutamate + 4MOP  (cytosol)
   Genes: QQR18763_1
   KEGG R01090; MetaNetX MNXR96229

2. L-Valine:2-oxoglutarate aminotransferase, EC 2.6.1.42
   2-Oxoglutarate + L-Valine ⇌ L-Glutamate + 3-Methyl-2-oxobutanoate  (cytosol)
   Genes: QQR18763_1
   KEGG R01214; MetaNetX MNXR96230

3. L-Isoleucine:2-oxoglutarate aminotransferase, EC 2.6.1.42
   2-Oxoglutarate + L-Isoleucine ⇌ L-Glutamate + 3MOP  (cytosol)
   Genes: QQR18763_1
   KEGG R02199; MetaNetX MNXR96228

4. (S)-3-methyl-2-oxopentanoate:NAD+ 2-oxidoreductase (CoA-methylbutanoylating), EC 1.2.1.25
   NAD + CoA + 3MOP → CO2 + NADH + 2-Methylbutyryl-CoA  (cytosol)
   Genes: QQR15812_1
   MetaNetX MNXR102174

5. 3-methyl-2-oxobutanoate:NAD+ oxidoreductase (CoA-mehtylpropanoylating), EC 1.2.1.25
   NAD + CoA + 3-Methyl-2-oxobutanoate → CO2 + NADH + Isobutyryl-CoA  (cytosol)
   Genes: QQR15812_1
   KEGG R01210; MetaNetX MNXR102173

6. 4-methyl-2-oxopentanoate:NAD+ oxidoreductase (CoA-mehtylpropanoylating), EC 1.2.1.25
   NAD + CoA + 4MOP → CO2 + NADH + Isovaleryl-CoA  (cytosol)
   Genes: QQR15812_1
   KEGG R01651; MetaNetX MNXR102172

7. Dodecanoyl-[acyl-carrier protein]:malonyl-CoA C-acyltransferase(decarboxylating, oxoacyl- and enoyl-reducing), EC 2.3.1.86
   H+ + NADH + (2E)-Dodecenoyl-[acp] → NAD + Dodecanoyl-ACP  (cytosol)
   Genes: QQR16101_1
   KEGG R04724; MetaNetX MNXR109080

8. dodecanoyl-[acyl-carrier-protein]:malonyl-[acyl-carrier-protein] C-acyltransferase (decarboxylating), EC 2.3.1.179, 2.3.1.41
   H+ + Dodecanoyl-ACP + Malonyl-acyl-carrierprotein- → CO2 + 3-oxotetradecanoyl-acp + ACP  (cytosol)
   Genes: QQR15662_1 or QQR16101_1 or QQR18813_1
   KEGG R04726; MetaNetX MNXR109082

9. (3R)-3-Hydroxytetradecanoyl-[acyl-carrier-protein]:NADP+ oxidoreductase, EC 2.3.1.86
   NADP + HMA ⇌ H+ + NADPH + 3-oxotetradecanoyl-acp  (cytosol)
   Genes: QQR16101_1 or QQR18857_1
   KEGG R04566; MetaNetX MNXR94944

10. Dodecanoyl-[acyl-carrier-protein] hydrolase, EC 3.1.2.21
   H2O + Dodecanoyl-ACP → H+ + ACP + ddca  (cytosol)
   Genes: QQR17729_1
   KEGG R04014; MetaNetX MNXR108591

11. (3R)-3-Hydroxybutanoyl-[acyl-carrier-protein] hydro-lyase, EC 4.2.1.59, 4.2.1.58, 4.2.1.60, 4.2.1.61
   (R)-3-Hydroxybutanoyl-[acyl-carrier protein] → H2O + But-2-enoyl-[acyl-carrier protein]  (cytosol)
   Genes: QQR18571_1
   KEGG R04428; MetaNetX MNXR94886

12. Butyryl-[acyl-carrier protein]:malonyl-CoA C-acyltransferase(decarboxylating, oxoacyl- and enoyl-reducing), EC 2.3.1.86
   H+ + NADH + But-2-enoyl-[acyl-carrier protein] → NAD + Butyryl-ACP  (cytosol)
   Genes: QQR16101_1
   KEGG R04429; MetaNetX MNXR108883

13. butyryl-[acyl-carrier protein]:malonyl-[acyl-carrier-protein] C-acyltransferase (decarboxylating), EC 2.3.1.179, 2.3.1.41
   H+ + Butyryl-ACP + Malonyl-acyl-carrierprotein- → CO2 + 3-Oxohexanoyl-[acp] + ACP  (cytosol)
   Genes: QQR15662_1 or QQR16101_1 or QQR18813_1
   KEGG R04952; MetaNetX MNXR109245

14. (3R)-3-Hydroxyhexanoyl-[acyl-carrier-protein]:NADP+ oxidoreductase, EC 2.3.1.86
   NADP + D-3-Hydroxyhexanoyl-[acp] ⇌ H+ + NADPH + 3-Oxohexanoyl-[acp]  (cytosol)
   Genes: QQR16101_1 or QQR18857_1
   KEGG R04953; MetaNetX MNXR94952

15. 3-hydroxyacyl-[acyl-carrier-protein] dehydratase (n-C4:0), EC 4.2.1.59, 4.2.1.58, 4.2.1.60, 4.2.1.61
   (R)-3-Hydroxyacyl-[acyl-carrier protein] ⇌ H2O + But-2-enoyl-[acyl-carrier protein]  (cytosol)
   Genes: QQR18571_1

16. (3R)-3-Hydroxybutanoyl-[acyl-carrier-protein] hydro-lyase, EC 4.2.1.59, 4.2.1.58, 4.2.1.60, 4.2.1.61
   D-3-Hydroxyhexanoyl-[acp] ⇌ H2O + (2E)-Hexenoyl-[acp]  (cytosol)
   Genes: QQR16101_1 or QQR18571_1
   KEGG R04954; MetaNetX MNXR94887

17. Hexanoyl-[acyl-carrier protein]:malonyl-CoA C-acyltransferase(decarboxylating, oxoacyl- and enoyl-reducing), EC 2.3.1.86
   H+ + NADH + (2E)-Hexenoyl-[acp] → NAD + Hexanoyl-ACP  (cytosol)
   Genes: QQR16101_1
   KEGG R04955; MetaNetX MNXR109246

18. hexanoyl-[acyl-carrier protein]:malonyl-[acyl-carrier-protein] C-acyltransferase (decarboxylating), EC 2.3.1.179, 2.3.1.41
   H+ + Hexanoyl-ACP + Malonyl-acyl-carrierprotein- → CO2 + 3-oxooctanoyl-acp + ACP  (cytosol)
   Genes: QQR15662_1 or QQR16101_1 or QQR18813_1
   KEGG R04957; MetaNetX MNXR109248

19. (3R)-3-Hydroxyoctanoyl-[acyl-carrier-protein]:NADP+ oxidoreductase, EC 2.3.1.86
   NADP + (R)-3-Hydroxyoctanoyl-[acyl-carrier protein] ⇌ H+ + NADPH + 3-oxooctanoyl-acp  (cytosol)
   Genes: QQR16101_1 or QQR18857_1
   KEGG R04536; MetaNetX MNXR94953

20. Hexanoyl-[acyl-carrier protein]:oxoacyl- and enoyl-reducing and thioester-hydrolysing), EC 1.3.1.10, 1.3.1.104, 1.3.1.39
   H+ + NADPH + (2E)-Hexenoyl-[acp] → NADP + Hexanoyl-ACP  (cytosol)
   Genes: QQR16101_1 or QQR16975_1
   KEGG R04956; MetaNetX MNXR109247

21. (3R)-3-Hydroxypalmitoyl-[acyl-carrier-protein] hydro-lyase, EC 4.2.1.59, 4.2.1.58, 4.2.1.60, 4.2.1.61
   R-3-hydroxypalmitoyl-acyl-carrierprotein- ⇌ H2O + (2E)-Hexadecenoyl-[acp]  (cytosol)
   Genes: QQR16101_1 or QQR18571_1
   KEGG R04544; MetaNetX MNXR94881

22. Hexadecanoyl-[acyl-carrier protein]:malonyl-CoA C-acyltransferase(decarboxylating, oxoacyl- and enoyl-reducing), EC 2.3.1.86
   H+ + NADH + (2E)-Hexadecenoyl-[acp] → NAD + hexadecanoyl-acp  (cytosol)
   Genes: QQR16101_1
   KEGG R04969; MetaNetX MNXR109258

23. Hexadecanoyl-[acyl-carrier protein:malonyl-CoA C-acyltransferase(decarboxylating, oxoacyl- and enoyl-reducing and thioester-hydrolysing), EC 2.3.1.86, 2.3.1.85
   H+ + NADPH + (2E)-Hexadecenoyl-[acp] → NADP + hexadecanoyl-acp  (cytosol)
   Genes: QQR16101_1
   KEGG R04970; MetaNetX MNXR109259

24. trans hexadecenoyl-[acp] reductase, EC 1.3.1.9
   H+ + NADH + (2E)-Hexadecenoyl-[acp] → NAD + Palmitoyl-ACP  (cytosol)

25. trans hexadecenoyl-[acp] reductase (NADPH, B-specific), EC 1.3.1.10, 1.3.1.104, 1.3.1.39
   H+ + NADPH + (2E)-Hexadecenoyl-[acp] ⇌ NADP + Palmitoyl-ACP  (cytosol)
   Genes: QQR16975_1

26. (3R)-3-Hydroxybutanoyl-[acyl-carrier-protein] hydro-lyase, EC 4.2.1.59, 4.2.1.58, 4.2.1.60, 4.2.1.61
   (R)-3-Hydroxyoctanoyl-[acyl-carrier protein] → H2O + (2E)-Octenoyl-[acp]  (cytosol)
   Genes: QQR16101_1 or QQR18571_1
   KEGG R04537; MetaNetX MNXR94888

27. Octanoyl-[acyl-carrier protein]:malonyl-CoA C-acyltransferase(decarboxylating, oxoacyl- and enoyl-reducing), EC 2.3.1.86
   H+ + NADH + (2E)-Octenoyl-[acp] → NAD + Octanoyl-ACP  (cytosol)
   Genes: QQR16101_1
   KEGG R04958; MetaNetX MNXR109249

28. Octanoyl-[acyl-carrier protein]:malonyl-[acyl-carrier-protein] C-acyltransferase (decarboxylating), EC 2.3.1.179, 2.3.1.41
   H+ + Octanoyl-ACP + Malonyl-acyl-carrierprotein- → CO2 + 3-oxodecanoyl-acp + ACP  (cytosol)
   Genes: QQR15662_1 or QQR16101_1 or QQR18813_1
   KEGG R04960; MetaNetX MNXR109251

29. (3R)-3-Hydroxydecanoyl-[acyl-carrier-protein]:NADP+ oxidoreductase, EC 2.3.1.86
   H+ + NADPH + 3-oxodecanoyl-acp → NADP + (R)-3-Hydroxydecanoyl-[acyl-carrier protein]  (cytosol)
   Genes: QQR16101_1 or QQR18857_1
   KEGG R04534; MetaNetX MNXR94941

30. (3R)-3-Hydroxybutanoyl-[acyl-carrier-protein] hydro-lyase, EC 4.2.1.59, 4.2.1.58, 4.2.1.60, 4.2.1.61
   (R)-3-Hydroxydecanoyl-[acyl-carrier protein] ⇌ H2O + (2E)-Decenoyl-[acp]  (cytosol)
   Genes: QQR16101_1 or QQR18571_1
   KEGG R04535; MetaNetX MNXR94876

31. Decanoyl-[acyl-carrier protein]:malonyl-CoA C-acyltransferase(decarboxylating, oxoacyl- and enoyl-reducing), EC 2.3.1.86
   H+ + NADH + (2E)-Decenoyl-[acp] → NAD + Decanoyl-ACP  (cytosol)
   Genes: QQR16101_1
   KEGG R04961; MetaNetX MNXR109252

32. Decanoyl-[acyl-carrier protein]:malonyl-[acyl-carrier-protein] C-acyltransferase (decarboxylating), EC 2.3.1.179, 2.3.1.41
   H+ + Decanoyl-ACP + Malonyl-acyl-carrierprotein- → CO2 + 3-oxododecanoyl-acp + ACP  (cytosol)
   Genes: QQR15662_1 or QQR16101_1 or QQR18813_1
   KEGG R04963; MetaNetX MNXR109254

33. (3R)-3-Hydroxydodecanoyl-[acyl-carrier-protein]:NADP+ oxidoreductase, EC 2.3.1.86
   NADP + D-3-Hydroxydodecanoyl-[acp] ⇌ H+ + NADPH + 3-oxododecanoyl-acp  (cytosol)
   Genes: QQR16101_1 or QQR18857_1
   KEGG R04964; MetaNetX MNXR94942

34. fatty-acyl-ACP hydrolase, EC 3.1.2.14
   H2O + Decanoyl-ACP → H+ + ACP + Decanoate  (cytosol)
   KEGG R08158; MetaNetX MNXR111735

35. Decanoyl-[acyl-carrier protein]:malonyl-CoA C-acyltransferase(decarboxylating, oxoacyl- and enoyl-reducing and thioester-hydrolysing), EC 2.3.1.86, 2.3.1.85
   H+ + NADPH + (2E)-Decenoyl-[acp] → NADP + Decanoyl-ACP  (cytosol)
   Genes: QQR16101_1
   KEGG R04962; MetaNetX MNXR109253

36. fatty-acyl-ACP hydrolase, EC 3.1.2.14
   H2O + Octanoyl-ACP → H+ + ACP + octanoate  (cytosol)
   KEGG R08157; MetaNetX MNXR111734

37. Octanoyl-[acyl-carrier protein]:malonyl-CoA C-acyltransferase(decarboxylating, oxoacyl- and enoyl-reducing and thioester-hydrolysing), EC 1.3.1.10, 1.3.1.104, 1.3.1.39
   H+ + NADPH + (2E)-Octenoyl-[acp] → NADP + Octanoyl-ACP  (cytosol)
   Genes: QQR16101_1 or QQR16975_1
   KEGG R04959; MetaNetX MNXR109250

38. (3R)-3-Hydroxypalmitoyl-[acyl-carrier-protein] hydro-lyase, EC 4.2.1.59, 4.2.1.58, 4.2.1.60, 4.2.1.61
   HMA ⇌ H2O + (2E)-Tetradecenoyl-[acp]  (cytosol)
   Genes: QQR16101_1 or QQR18571_1
   KEGG R04568; MetaNetX MNXR94879

39. Tetradecanoyl-[acyl-carrier protein]:malonyl-CoA C-acyltransferase(decarboxylating, oxoacyl- and enoyl-reducing), EC 2.3.1.86
   H+ + NADH + (2E)-Tetradecenoyl-[acp] → NAD + Myristoyl-ACP  (cytosol)
   Genes: QQR16101_1
   KEGG R04966; MetaNetX MNXR109255

40. Tetradecanoyl-[acyl-carrier protein]:malonyl-[acyl-carrier-protein] C-acyltransferase (decarboxylating), EC 2.3.1.179, 2.3.1.41
   H+ + Myristoyl-ACP + Malonyl-acyl-carrierprotein- → CO2 + 3-oxohexadecanoyl-acp + ACP  (cytosol)
   Genes: QQR15662_1 or QQR16101_1 or QQR18813_1
   KEGG R04968; MetaNetX MNXR109257

41. (3R)-3-Hydroxypalmitoyl-[acyl-carrier-protein]:NADP+ oxidoreductase, EC 2.3.1.86
   NADP + R-3-hydroxypalmitoyl-acyl-carrierprotein- ⇌ H+ + NADPH + 3-oxohexadecanoyl-acp  (cytosol)
   Genes: QQR16101_1 or QQR18857_1
   KEGG R04543; MetaNetX MNXR94946

42. fatty-acyl-ACP hydrolase, EC 3.1.2.14
   H2O + Myristoyl-ACP → H+ + ACP + Myristic acid  (cytosol)
   KEGG R08159; MetaNetX MNXR111736

43. Tetradecanoyl-[acyl-carrier protein]:malonyl-CoA C-acyltransferase(decarboxylating, oxoacyl- and enoyl-reducing and thioester-hydrolysing), EC 2.3.1.86, 2.3.1.85
   H+ + NADPH + (2E)-Tetradecenoyl-[acp] → NADP + Myristoyl-ACP  (cytosol)
   Genes: QQR16101_1
   KEGG R04967; MetaNetX MNXR109256

44. (3R)-3-Hydroxybutanoyl-[acyl-carrier protein]:NADP+ oxidoreductase, EC 2.3.1.86
   NADP + (R)-3-Hydroxybutanoyl-[acyl-carrier protein] ⇌ H+ + NADPH + Acetoacetyl-ACP  (cytosol)
   Genes: QQR16101_1 or QQR18857_1
   KEGG R04533; MetaNetX MNXR94951

45. Acyl-[acyl-carrier-protein]:malonyl-[acyl-carrier-protein] C-acyltransferase (decarboxylating), EC 2.3.1.179, 2.3.1.41
   H+ + Malonyl-acyl-carrierprotein- + Acetyl-ACP → CO2 + Acetoacetyl-ACP + ACP  (cytosol)
   Genes: QQR15662_1 or QQR16101_1 or QQR18813_1
   KEGG R04355; MetaNetX MNXR100912

46. Dodecanoyl-[acyl-carrier protein]: malonyl-CoA C-acyltransferase(decarboxylating, oxoacyl- and enoyl-reducing and thioester-hydrolysing), EC 1.3.1.10, 1.3.1.104, 1.3.1.39
   H+ + NADPH + (2E)-Dodecenoyl-[acp] → NADP + Dodecanoyl-ACP  (cytosol)
   Genes: QQR16101_1 or QQR16975_1
   KEGG R04725; MetaNetX MNXR109081

47. acyl-[acyl-carrier-protein]:NAD+ oxidoreductase, EC 1.3.1.9
   H+ + NADH + trans-2,3-Dehydroacyl-[acyl-carrier protein] → NAD + Acyl-[acyl-carrier protein]  (cytosol)
   KEGG R01403; MetaNetX MNXR106970

48. Acyl-[acyl-carrier protein]:NADP+ oxidoreductase (A-specific), EC 1.3.1.10, 1.3.1.104, 1.3.1.39
   H+ + NADPH + trans-2,3-Dehydroacyl-[acyl-carrier protein] → NADP + Acyl-[acyl-carrier protein]  (cytosol)
   Genes: QQR16975_1
   KEGG R01404; MetaNetX MNXR106971

49. (3R)-3-Hydroxypalmitoyl-[acyl-carrier protein] hydro-lyase, EC 4.2.1.59, 4.2.1.58, 4.2.1.60, 4.2.1.61
   R-3-hydroxypalmitoyl-acyl-carrierprotein- ⇌ H2O + 2-Hexadecenoyl-[acyl-carrier protein]  (cytosol)
   Genes: QQR18571_1

50. rxn07579, EC 1.3.1.9
   H+ + NADH + (2E)-Octadecenoyl-[acp] → NAD + Stearoyl-[acyl-carrier protein]  (cytosol)
   KEGG R07765; MetaNetX MNXR111353

51. RXN-9548, EC 3.1.2.14
   H2O + Stearoyl-[acyl-carrier protein] → H+ + ACP + ocdca  (cytosol)

52. 3-oxoacyl-[acyl-carrier-protein] reductase (n-C12:1), EC 1.1.1.100
   H+ + NADPH + 3-oxo-cis-dodec-5-enoyl-[acyl-carrier protein] ⇌ NADP + (R)-3-hydroxy-cis-dodec-5-enoyl-[acyl-carrier protein]  (cytosol)
   Genes: QQR18857_1

53. 3-hydroxyacyl-[acyl-carrier-protein] dehydratase (n-C12:1), EC 4.2.1.59, 4.2.1.58, 4.2.1.60, 4.2.1.61
   (R)-3-hydroxy-cis-dodec-5-enoyl-[acyl-carrier protein] → H2O + trans-3-cis-5-dodecenoyl-[acyl-carrier protein]  (cytosol)
   Genes: QQR18571_1

54. enoyl-[acyl-carrier-protein] reductase (NADH) (n-C12:1), EC 1.3.1.9
   H+ + NADH + trans-3-cis-5-dodecenoyl-[acyl-carrier protein] ⇌ NAD + cis-dodec-5-enoyl-[acyl-carrier protein]  (cytosol)

55. 3-oxoacyl-[acyl-carrier-protein] reductase (n-C14:1), EC 1.1.1.100
   H+ + NADPH + 3-oxo-cis-myristol-7-eoyl-[acyl-carrier protein] ⇌ NADP + (R)-3-hydroxy-cis-myristol-7-eoyl-[acyl-carrier protein]  (cytosol)
   Genes: QQR18857_1

56. 3-hydroxyacyl-[acyl-carrier-protein] dehydratase (n-C14:1), EC 4.2.1.59, 4.2.1.58, 4.2.1.60, 4.2.1.61
   (R)-3-hydroxy-cis-myristol-7-eoyl-[acyl-carrier protein] → H2O + trans-3-cis-7-myristoleoyl-[acyl-carrier protein]  (cytosol)
   Genes: QQR18571_1

57. enoyl-[acyl-carrier-protein] reductase (NADH) (n-C14:1), EC 1.3.1.9
   H+ + NADH + trans-3-cis-7-myristoleoyl-[acyl-carrier protein] ⇌ NAD + Tetradecenoyl-ACP  (cytosol)

58. 3-oxoacyl-[acyl-carrier-protein] reductase (n-C16:1), EC 1.1.1.100
   H+ + NADPH + 3-oxo-cis-palm-9-eoyl-[acyl-carrier protein] ⇌ NADP + (R)-3-hydroxy-cis-palm-9-eoyl-[acyl-carrier protein]  (cytosol)
   Genes: QQR18857_1

59. 3-hydroxyacyl-[acyl-carrier-protein] dehydratase (n-C16:1), EC 4.2.1.59, 4.2.1.58, 4.2.1.60, 4.2.1.61
   (R)-3-hydroxy-cis-palm-9-eoyl-[acyl-carrier protein] → H2O + trans-3-cis-9-palmitoleoyl-[acyl-carrier protein]  (cytosol)
   Genes: QQR18571_1

60. enoyl-[acyl-carrier-protein] reductase (NADH) (n-C16:1), EC 1.3.1.9
   H+ + NADH + trans-3-cis-9-palmitoleoyl-[acyl-carrier protein] ⇌ NAD + Hexadecenoyl-ACP  (cytosol)

61. 3-oxoacyl-[acyl-carrier-protein] reductase (n-C18:0), EC 1.1.1.100
   H+ + NADPH + 3-Oxooctadecanoyl-[acyl-carrier protein] ⇌ NADP + R-3-Hydroxyoctadecanoyl-acyl-carrierprotein-  (cytosol)
   Genes: QQR18857_1

62. 3-hydroxyacyl-[acyl-carrier-protein] dehydratase (n-C18:0), EC 4.2.1.59, 4.2.1.58, 4.2.1.60, 4.2.1.61
   R-3-Hydroxyoctadecanoyl-acyl-carrierprotein- → H2O + trans-octadec-2-enoyl-[acyl-carrier protein]  (cytosol)
   Genes: QQR18571_1
   KEGG R07764; MetaNetX MNXR94883

63. 3-oxoacyl-[acyl-carrier-protein] reductase (n-C18:1), EC 1.1.1.100
   H+ + NADPH + 3-oxo-cis-vacc-11-enoyl-[acyl-carrier protein] ⇌ NADP + (R)-3-hydroxy-cis-vacc-11-enoyl-[acyl-carrier protein]  (cytosol)
   Genes: QQR18857_1

64. 3-hydroxyacyl-[acyl-carrier-protein] dehydratase (n-C18:1), EC 4.2.1.59, 4.2.1.58, 4.2.1.60, 4.2.1.61
   (R)-3-hydroxy-cis-vacc-11-enoyl-[acyl-carrier protein] → H2O + trans-3-cis-11-vacceoyl-[acyl-carrier protein]  (cytosol)
   Genes: QQR18571_1

65. enoyl-[acyl-carrier-protein] reductase (NADH) (n-C18:1), EC 1.3.1.9
   H+ + NADH + trans-3-cis-11-vacceoyl-[acyl-carrier protein] ⇌ NAD + Octadecenoyl-ACP  (cytosol)

66. fatty-acyl-ACP hydrolase, EC 3.1.2.14
   H2O + Octadecanoyl-ACP → H+ + ACP + ocdca  (cytosol)

Genes: QQR18763_1, QQR15812_1, QQR16101_1, QQR18571_1, QQR18857_1, QQR15662_1, QQR18813_1, QQR16975_1, QQR17729_1